# Phospholipid Biosynthesis CL(14:0/16:1(9Z)/14:0/19:0cycw7) (SMP0603109)

Organism: Escherichia coli O127:H6 str. E2348/69
Category: Metabolite Pathway / Metabolic

## Summary
Phospholipids are membrane components in E. coli. The major phospholipids of E. coli are phosphatidylethanolamine, phosphatidylglycerol, and cardiolipin. All phospholipids contain sn-glycerol-3-phosphate esterified with fatty acids at the sn-1 and sn-2 positions. The reaction starts from a glycerone phosphate (dihydroxyacetone phosphate) produced in glycolysis. The glycerone phosphate is transformed into an sn-glycerol 3-phosphate (glycerol 3 phosphate) by NADPH-driven glycerol-3-phosphate dehydrogenase. sn-Glycerol 3-phosphate is transformed to a 1-acyl-sn-glycerol 3-phosphate (lysophosphatidic acid). This can be achieved by an sn-glycerol-3-phosphate acyltransferase that interacts either with a long-chain acyl-CoA or with an acyl-[acp]. The 1-acyl-sn-glycerol 3-phosphate is transformed into a 1,2-diacyl-sn-glycerol 3-phosphate (phosphatidic acid) through a 1-acylglycerol-3-phosphate O-acyltransferase. This compound is then converted into a CPD-diacylglycerol through a CTP phosphatidate cytididyltransferase. CPD-diacylglycerol can be transformed either into an L-1-phosphatidylserine or an L-1-phosphatidylglycerol-phosphate through a phosphatidylserine synthase or a phosphatidylglycerophosphate synthase, respectively. The L-1-phosphatidylserine transforms into L-1-phosphatidylethanolamine through a phosphatidylserine decarboxylase. On the other hand, L-1-phosphatidylglycerol-phosphate gets transformed into an L-1-phosphatidyl-glycerol through a phosphatidylglycerophosphatase. These 2 products combine to produce a cardiolipin and an ethanolamine. The L-1 phosphatidyl-glycerol can also interact with cardiolipin synthase resulting in a glycerol and a cardiolipin.

## References
PMID 8041620, PMID 9278503, PMID 16738553, PMID 10074094, PMID 6251087, PMID 6997313, PMID 1557036, PMID 2995358, PMID 2002065, PMID 9205837, PMID 3042771, PMID 7610040, PMID 3003065, PMID 8195097, PMID 9097040, PMID 2846511, PMID 8940025